One subsystem of Elusimicrobium minutum Pei191 SEED model (ModelSEED/ProjectNotebooks), a genome-scale metabolic model of Elusimicrobium minutum Pei191: 4 reactions and 4 genes.

- H2O + NAD + D-Erythrose4-phosphate <=> NADH + 2 H+ + 4-Phosphoerythronate in the cytosol. D-erythrose 4-phosphate:NAD+ oxidoreductase (EC 1.2.1.72), encoded by peg.635.
- 1-deoxy-D-xylulose5-phosphate + 3-Amino-2-oxopropyl phosphate => 2 H2O + Phosphate + 2 H+ + Pyridoxine phosphate in the cytosol. pyridoxine 5'-phosphate synthase (EC 2.6.99.2), encoded by peg.1378.
- NAD + 4-(Phosphonooxy)-threonine <=> NADH + H+ + 2-Amino-3-oxo-4-phosphonooxybutyrate in the cytosol. NAD-dependent threonine 4-phosphate dehydrogenase (EC 1.1.1.262), encoded by peg.1540.
- 2-Oxoglutarate + 4-(Phosphonooxy)-threonine <=> L-Glutamate + 2-Oxo-3-hydroxy-4-phosphobutanoate in the cytosol. O-Phospho-4-hydroxy-L-threonine:2-oxoglutarate aminotransferase (EC 2.6.1.52), encoded by peg.742.

Genes: peg.635, peg.1378, peg.1540, peg.742

Subsystem: Pyridoxin (Vitamin B6) Biosynthesis